# Metabolic pathways - Massilia sp. WG5 (part 2 of 9)
KEGG pathway masw01100
Organism: Massilia sp. WG5 (Prokaryotes > Bacteria > Betaproteobacteria > Massilia)
Genes are placed on KEGG's reference pathway by orthology. The organism may not use every step.

[Valine/isoleucine biosynthesis, pyruvate => valine / 2-oxobutanoate => isoleucine (module M00019, complete in this genome)]
Step 6: New starting compound: 2-Oxobutanoate <=> (S)-2-Aceto-2-hydroxybutanoate. Pyruvate + 2-Oxobutanoate <=> (S)-2-Aceto-2-hydroxybutanoate + CO2 (R08648, EC 2.2.1.6). Catalysed by acetolactate synthase I/II/III large subunit: AM586_05690, AM586_20110; acetolactate synthase I/III small subunit: AM586_20105.
Step 7: (S)-2-Aceto-2-hydroxybutanoate <=> (R)-3-Hydroxy-3-methyl-2-oxopentanoate (R05069, EC 1.1.1.86). Catalysed by ketol-acid reductoisomerase: AM586_20100.
Step 8: (R)-3-Hydroxy-3-methyl-2-oxopentanoate => (R)-2,3-Dihydroxy-3-methylpentanoate. (R)-2,3-Dihydroxy-3-methylpentanoate + NADP+ <=> (R)-3-Hydroxy-3-methyl-2-oxopentanoate + NADPH + H+ (R05068, EC 1.1.1.86). Catalysed by ketol-acid reductoisomerase: AM586_20100.
Step 9: (R)-2,3-Dihydroxy-3-methylpentanoate <=> (S)-3-Methyl-2-oxopentanoic acid. (R)-2,3-Dihydroxy-3-methylpentanoate <=> (S)-3-Methyl-2-oxopentanoic acid + H2O (R05070, EC 4.2.1.9). Catalysed by dihydroxy-acid dehydratase: AM586_22935.
Step 10: (S)-3-Methyl-2-oxopentanoic acid <=> L-Isoleucine. L-Isoleucine + 2-Oxoglutarate <=> (S)-3-Methyl-2-oxopentanoic acid + L-Glutamate (R02199, EC 2.6.1.42). Catalysed by branched-chain amino acid aminotransferase: AM586_09600.

[Heme biosynthesis, plants and bacteria, glutamate => heme (module M00121, complete in this genome)]
Step 1: L-Glutamate <=> L-Glutamyl-tRNA(Glu). tRNA(Glu) + L-Glutamate + ATP <=> L-Glutamyl-tRNA(Glu) + Diphosphate + AMP (R05578, EC 6.1.1.17). Catalysed by glutamyl-tRNA synthetase: AM586_19170.
Step 2: L-Glutamyl-tRNA(Glu) <=> (S)-4-Amino-5-oxopentanoate. L-Glutamyl-tRNA(Glu) + NADPH + H+ <=> (S)-4-Amino-5-oxopentanoate + tRNA(Glu) + NADP+ (R04109, EC 1.2.1.70). Catalysed by glutamyl-tRNA reductase: AM586_01510.
Step 3: (S)-4-Amino-5-oxopentanoate <=> 5-Aminolevulinate. 5-Aminolevulinate <=> (S)-4-Amino-5-oxopentanoate (R02272, EC 5.4.3.8). Catalysed by glutamate-1-semialdehyde 2,1-aminomutase: AM586_24340.
Step 4: 5-Aminolevulinate <=> Porphobilinogen. 2 5-Aminolevulinate <=> Porphobilinogen + 2 H2O (R00036, EC 4.2.1.24). Catalysed by porphobilinogen synthase: AM586_02865.
Step 5: Porphobilinogen <=> Hydroxymethylbilane. 4 Porphobilinogen + H2O <=> Hydroxymethylbilane + 4 Ammonia (R00084, EC 2.5.1.61). Catalysed by hydroxymethylbilane synthase: AM586_10055.
Step 6: Hydroxymethylbilane <=> Uroporphyrinogen III. Hydroxymethylbilane <=> Uroporphyrinogen III + H2O (R03165, EC 4.2.1.75). Catalysed by uroporphyrinogen-III synthase: AM586_10060.
Step 7: Uroporphyrinogen III <=> Coproporphyrinogen III. Uroporphyrinogen III <=> Coproporphyrinogen III + 4 CO2 (R03197, EC 4.1.1.37). Catalysed by uroporphyrinogen decarboxylase: AM586_00365.
Step 8: Coproporphyrinogen III <=> Protoporphyrinogen IX. Coproporphyrinogen III + Oxygen <=> Protoporphyrinogen IX + 2 CO2 + 2 H2O (R03220, EC 1.3.3.3). Catalysed by coproporphyrinogen III oxidase: AM586_23595. Alternatively: Coproporphyrinogen III + 2 S-Adenosyl-L-methionine <=> Protoporphyrinogen IX + 2 CO2 + 2 L-Methionine + 2 5'-Deoxyadenosine (R06895, EC 1.3.98.3). Catalysed by oxygen-independent coproporphyrinogen III oxidase: AM586_18455.
Step 9: Protoporphyrinogen IX <=> Protoporphyrin. Protoporphyrinogen IX + 3 Acceptor <=> Protoporphyrin + 3 Reduced acceptor (R12605, EC 1.3.99.-). Catalysed by protoporphyrinogen IX oxidase: AM586_25865.
Step 10: Protoporphyrin <=> Heme. Protoporphyrin + Fe2+ <=> Heme + 2 H+ (R00310, EC 4.98.1.1). Catalysed by protoporphyrin/coproporphyrin ferrochelatase: AM586_25685.

[Glycolysis (Embden-Meyerhof pathway), glucose => pyruvate (module M00001, complete in this genome)]
Step 1: alpha-D-Glucose <=> alpha-D-Glucose 6-phosphate. ATP + alpha-D-Glucose <=> ADP + alpha-D-Glucose 6-phosphate (R01786, EC 2.7.1.2). Catalysed by glucokinase: AM586_06685, AM586_15725, AM586_23255, AM586_23275.
Step 2: alpha-D-Glucose 6-phosphate <=> D-Fructose 6-phosphate (R13199, EC 5.3.1.9). Catalysed by glucose-6-phosphate isomerase: AM586_21960.
Step 3: D-Fructose 6-phosphate <=> D-Fructose 1,6-bisphosphate. ATP + D-Fructose 6-phosphate <=> ADP + D-Fructose 1,6-bisphosphate (R00756, EC 2.7.1.11). Catalysed by ATP-dependent phosphofructokinase / diphosphate-dependent phosphofructokinase: AM586_13910.
Step 4: D-Fructose 1,6-bisphosphate <=> Glycerone phosphate + D-Glyceraldehyde 3-phosphate (R01068, EC 4.1.2.13). Catalysed by fructose-bisphosphate aldolase, class II: AM586_25290.
Step 5: Glycerone phosphate <=> D-Glyceraldehyde 3-phosphate. D-Glyceraldehyde 3-phosphate <=> Glycerone phosphate (R01015, EC 5.3.1.1). Catalysed by triosephosphate isomerase (TIM): AM586_19925.
Step 6: D-Glyceraldehyde 3-phosphate <=> 3-Phospho-D-glyceroyl phosphate. D-Glyceraldehyde 3-phosphate + Orthophosphate + NAD+ <=> 3-Phospho-D-glyceroyl phosphate + NADH + H+ (R01061, EC 1.2.1.12). Catalysed by glyceraldehyde 3-phosphate dehydrogenase (phosphorylating): gapA (AM586_06605).
Step 7: 3-Phospho-D-glyceroyl phosphate <=> 3-Phospho-D-glycerate. ATP + 3-Phospho-D-glycerate <=> ADP + 3-Phospho-D-glyceroyl phosphate (R01512, EC 2.7.2.3). Catalysed by phosphoglycerate kinase: AM586_25300.
Step 8: 3-Phospho-D-glycerate <=> 2-Phospho-D-glycerate. 2-Phospho-D-glycerate <=> 3-Phospho-D-glycerate (R01518, EC 5.4.2.11). Catalysed by 2,3-bisphosphoglycerate-dependent phosphoglycerate mutase: gpmA (AM586_02035); 2,3-bisphosphoglycerate-dependent phosphoglycerate mutase: AM586_05080.
Step 9: 2-Phospho-D-glycerate <=> Phosphoenolpyruvate. 2-Phospho-D-glycerate <=> Phosphoenolpyruvate + H2O (R00658, EC 4.2.1.11). Catalysed by enolase 1/2/3: eno (AM586_21515).
Step 10: Phosphoenolpyruvate <=> Pyruvate. ATP + Pyruvate <=> ADP + Phosphoenolpyruvate (R00200, EC 2.7.1.40). Catalysed by pyruvate kinase: AM586_12100, AM586_14115, AM586_25295.

[Lysine biosynthesis, succinyl-DAP pathway, aspartate => lysine (module M00016, complete in this genome)]
Step 1: L-Aspartate <=> 4-Phospho-L-aspartate. ATP + L-Aspartate <=> ADP + 4-Phospho-L-aspartate (R00480, EC 2.7.2.4). Catalysed by aspartate kinase: AM586_11140.
Step 2: 4-Phospho-L-aspartate <=> L-Aspartate 4-semialdehyde. L-Aspartate 4-semialdehyde + Orthophosphate + NADP+ <=> 4-Phospho-L-aspartate + NADPH + H+ (R02291, EC 1.2.1.11). Catalysed by aspartate-semialdehyde dehydrogenase: AM586_21185.
Step 3: L-Aspartate 4-semialdehyde <=> (2S,4S)-4-Hydroxy-2,3,4,5-tetrahydrodipicolinate. L-Aspartate 4-semialdehyde + Pyruvate <=> (2S,4S)-4-Hydroxy-2,3,4,5-tetrahydrodipicolinate + H2O (R10147, EC 4.3.3.7). Catalysed by 4-hydroxy-tetrahydrodipicolinate synthase: AM586_21435.
Step 4: (2S,4S)-4-Hydroxy-2,3,4,5-tetrahydrodipicolinate <=> 2,3,4,5-Tetrahydrodipicolinate. 2,3,4,5-Tetrahydrodipicolinate + NAD+ + H2O <=> (2S,4S)-4-Hydroxy-2,3,4,5-tetrahydrodipicolinate + NADH + H+ (R04198, EC 1.17.1.8). Catalysed by 4-hydroxy-tetrahydrodipicolinate reductase: AM586_25895. Alternatively: 2,3,4,5-Tetrahydrodipicolinate + NADP+ + H2O <=> (2S,4S)-4-Hydroxy-2,3,4,5-tetrahydrodipicolinate + NADPH + H+ (R04199, EC 1.17.1.8). Catalysed by 4-hydroxy-tetrahydrodipicolinate reductase: AM586_25895.
Step 5: 2,3,4,5-Tetrahydrodipicolinate <=> N-Succinyl-2-L-amino-6-oxoheptanedioate. Succinyl-CoA + 2,3,4,5-Tetrahydrodipicolinate + H2O <=> CoA + N-Succinyl-2-L-amino-6-oxoheptanedioate (R04365, EC 2.3.1.117). Catalysed by 2,3,4,5-tetrahydropyridine-2,6-dicarboxylate N-succinyltransferase: AM586_19415.
Step 6: N-Succinyl-2-L-amino-6-oxoheptanedioate <=> N-Succinyl-LL-2,6-diaminoheptanedioate. N-Succinyl-LL-2,6-diaminoheptanedioate + 2-Oxoglutarate <=> N-Succinyl-2-L-amino-6-oxoheptanedioate + L-Glutamate (R04475, EC 2.6.1.17). Catalysed by N-succinyldiaminopimelate aminotransferase: AM586_19410.
Step 7: N-Succinyl-LL-2,6-diaminoheptanedioate <=> LL-2,6-Diaminoheptanedioate. N-Succinyl-LL-2,6-diaminoheptanedioate + H2O <=> Succinate + LL-2,6-Diaminoheptanedioate (R02734, EC 3.5.1.18). Catalysed by succinyl-diaminopimelate desuccinylase: AM586_19430.
Step 8: LL-2,6-Diaminoheptanedioate <=> meso-2,6-Diaminoheptanedioate (R02735, EC 5.1.1.7). Catalysed by diaminopimelate epimerase: AM586_02175.
Step 9: meso-2,6-Diaminoheptanedioate <=> L-Lysine. meso-2,6-Diaminoheptanedioate <=> L-Lysine + CO2 (R00451, EC 4.1.1.20). Catalysed by diaminopimelate decarboxylase: AM586_01710, AM586_02925.

[Cobalamin biosynthesis, cobyrinate a,c-diamide => cobalamin (module M00122, complete in this genome)]
Step 1: Cob(II)yrinate a,c diamide <=> Adenosyl cobyrinate a,c diamide. 2 ATP + 2 Cob(II)yrinate a,c diamide + [Reduced NADPH---hemoprotein reductase] <=> 2 Triphosphate + 2 Adenosyl cobyrinate a,c diamide + [Oxidized NADPH---hemoprotein reductase] (R12184, EC 2.5.1.17). Catalysed by cob(I)alamin adenosyltransferase: AM586_05320; cob(I)alamin adenosyltransferase: AM586_04530.
Step 2: Adenosyl cobyrinate a,c diamide <=> Adenosyl cobyrinate hexaamide. Adenosyl cobyrinate a,c diamide + 4 L-Glutamine + 4 ATP + 4 H2O <=> Adenosyl cobyrinate hexaamide + 4 L-Glutamate + 4 Orthophosphate + 4 ADP (R05225, EC 6.3.5.10). Catalysed by adenosylcobyric acid synthase: AM586_04500.
Step 3: Adenosyl cobyrinate hexaamide <=> Adenosyl cobinamide. ATP + Adenosyl cobyrinate hexaamide + (R)-1-Aminopropan-2-ol <=> ADP + Orthophosphate + Adenosyl cobinamide (R07302, EC 6.3.1.10). Catalysed by cobalamin biosynthesis protein CobC: AM586_04510; adenosylcobinamide-phosphate synthase: AM586_04515, AM586_07745.
Step 4: Adenosyl cobinamide <=> Adenosyl cobinamide phosphate. Adenosyl cobinamide + ATP <=> Adenosyl cobinamide phosphate + ADP (R05221, EC 2.7.1.156). Catalysed by adenosylcobinamide kinase / adenosylcobinamide-phosphate guanylyltransferase: AM586_04520. Alternatively: Adenosyl cobinamide + GTP <=> Adenosyl cobinamide phosphate + GDP (R06558, EC 2.7.1.156). Catalysed by adenosylcobinamide kinase / adenosylcobinamide-phosphate guanylyltransferase: AM586_04520.
- Alternative to steps 3-4: Adenosyl cobyrinate hexaamide <=> Adenosyl cobinamide phosphate. Adenosyl cobyrinate hexaamide + D-1-Aminopropan-2-ol O-phosphate + ATP <=> Adenosyl cobinamide phosphate + ADP + Orthophosphate (R06529, EC 6.3.1.10). Catalysed by cobalamin biosynthesis protein CobC: AM586_04510; adenosylcobinamide-phosphate synthase: AM586_04515, AM586_07745.
Step 5: Adenosyl cobinamide phosphate <=> Adenosine-GDP-cobinamide. Adenosyl cobinamide phosphate + GTP <=> Adenosine-GDP-cobinamide + Diphosphate (R05222, EC 2.7.7.62). Catalysed by adenosylcobinamide kinase / adenosylcobinamide-phosphate guanylyltransferase: AM586_04520.
Step 6: New starting compound: Dimethylbenzimidazole <=> N1-(5-Phospho-alpha-D-ribosyl)-5,6-dimethylbenzimidazole. Nicotinate D-ribonucleotide + Dimethylbenzimidazole <=> Nicotinate + N1-(5-Phospho-alpha-D-ribosyl)-5,6-dimethylbenzimidazole + H+ (R04148, EC 2.4.2.21). Catalysed by nicotinate-nucleotide--dimethylbenzimidazole phosphoribosyltransferase: AM586_04560.
Step 7: N1-(5-Phospho-alpha-D-ribosyl)-5,6-dimethylbenzimidazole <=> alpha-Ribazole. N1-(5-Phospho-alpha-D-ribosyl)-5,6-dimethylbenzimidazole + H2O <=> alpha-Ribazole + Orthophosphate (R04594, EC 3.1.3.73). Catalysed by alpha-ribazole phosphatase: AM586_04550.
Step 8: Adenosine-GDP-cobinamide + alpha-Ribazole <=> Cobamide coenzyme. Cobamide coenzyme + GMP <=> Adenosine-GDP-cobinamide + alpha-Ribazole (R05223, EC 2.7.8.26). Catalysed by adenosylcobinamide-GDP ribazoletransferase: AM586_04555.

[Riboflavin biosynthesis, plants and bacteria, GTP => riboflavin/FMN/FAD (module M00125, complete in this genome)]
Step 1: GTP <=> 2,5-Diamino-6-(5-phospho-D-ribosylamino)pyrimidin-4(3H)-one. GTP + 4 H2O <=> Formate + 2,5-Diamino-6-(5-phospho-D-ribosylamino)pyrimidin-4(3H)-one + 2 Orthophosphate (R00425, EC 3.5.4.25). Catalysed by GTP cyclohydrolase II: AM586_19765; 3,4-dihydroxy 2-butanone 4-phosphate synthase / GTP cyclohydrolase II: AM586_09415.
Step 2: 2,5-Diamino-6-(5-phospho-D-ribosylamino)pyrimidin-4(3H)-one <=> 5-Amino-6-(5'-phosphoribosylamino)uracil. 2,5-Diamino-6-(5-phospho-D-ribosylamino)pyrimidin-4(3H)-one + H2O <=> 5-Amino-6-(5'-phosphoribosylamino)uracil + Ammonia (R03459, EC 3.5.4.26). Catalysed by diaminohydroxyphosphoribosylaminopyrimidine deaminase / 5-amino-6-(5-phosphoribosylamino)uracil reductase: AM586_09395.
Step 3: 5-Amino-6-(5'-phosphoribosylamino)uracil <=> 5-Amino-6-(5'-phospho-D-ribitylamino)uracil. 5-Amino-6-(5'-phospho-D-ribitylamino)uracil + NADP+ <=> 5-Amino-6-(5'-phosphoribosylamino)uracil + NADPH + H+ (R03458, EC 1.1.1.193). Catalysed by diaminohydroxyphosphoribosylaminopyrimidine deaminase / 5-amino-6-(5-phosphoribosylamino)uracil reductase: AM586_09395.
Step 4: 5-Amino-6-(5'-phospho-D-ribitylamino)uracil <=> 5-Amino-6-(1-D-ribitylamino)uracil. 5-Amino-6-(5'-phospho-D-ribitylamino)uracil + H2O <=> 5-Amino-6-(1-D-ribitylamino)uracil + Orthophosphate (R07280, EC 3.1.3.104). Catalysed by FMN hydrolase / 5-amino-6-(5-phospho-D-ribitylamino)uracil phosphatase: AM586_25915.
Step 5: New starting compound: D-Ribulose 5-phosphate <=> L-3,4-Dihydroxybutan-2-one 4-phosphate. D-Ribulose 5-phosphate <=> L-3,4-Dihydroxybutan-2-one 4-phosphate + Formate (R07281, EC 4.1.99.12). Catalysed by 3,4-dihydroxy 2-butanone 4-phosphate synthase: AM586_25725; 3,4-dihydroxy 2-butanone 4-phosphate synthase / GTP cyclohydrolase II: AM586_09415.
Step 6: 5-Amino-6-(1-D-ribitylamino)uracil + L-3,4-Dihydroxybutan-2-one 4-phosphate <=> 6,7-Dimethyl-8-(D-ribityl)lumazine. 5-Amino-6-(1-D-ribitylamino)uracil + L-3,4-Dihydroxybutan-2-one 4-phosphate <=> 6,7-Dimethyl-8-(D-ribityl)lumazine + 2 H2O + Orthophosphate (R04457, EC 2.5.1.78). Catalysed by 6,7-dimethyl-8-ribityllumazine synthase: AM586_09420.
Step 7: 6,7-Dimethyl-8-(D-ribityl)lumazine <=> Riboflavin. 2 6,7-Dimethyl-8-(D-ribityl)lumazine <=> Riboflavin + 5-Amino-6-(1-D-ribitylamino)uracil (R00066, EC 2.5.1.9). Catalysed by riboflavin synthase: AM586_09400.
Step 8: Riboflavin <=> FMN. ATP + Riboflavin <=> ADP + FMN (R00549, EC 2.7.1.26). Catalysed by riboflavin kinase / FMN adenylyltransferase: AM586_22645.
Step 9: FMN <=> FAD. ATP + FMN <=> Diphosphate + FAD (R00161, EC 2.7.7.2). Catalysed by riboflavin kinase / FMN adenylyltransferase: AM586_22645.

[Histidine biosynthesis, PRPP => histidine (module M00026, complete in this genome)]
Step 1: 5-Phospho-alpha-D-ribose 1-diphosphate <=> 1-(5-Phospho-D-ribosyl)-ATP. 1-(5-Phospho-D-ribosyl)-ATP + Diphosphate <=> ATP + 5-Phospho-alpha-D-ribose 1-diphosphate (R01071, EC 2.4.2.17). Catalysed by ATP phosphoribosyltransferase: hisG (AM586_00465); ATP phosphoribosyltransferase regulatory subunit: hisZ (AM586_20440).
Step 2: 1-(5-Phospho-D-ribosyl)-ATP <=> Phosphoribosyl-AMP. 1-(5-Phospho-D-ribosyl)-ATP + H2O <=> Phosphoribosyl-AMP + Diphosphate (R04035, EC 3.6.1.31). Catalysed by phosphoribosyl-ATP pyrophosphohydrolase: AM586_00420.
Step 3: Phosphoribosyl-AMP <=> 5-(5-Phospho-D-ribosylaminoformimino)-1-(5-phosphoribosyl)-imidazole-4-carboxamide. Phosphoribosyl-AMP + H2O <=> 5-(5-Phospho-D-ribosylaminoformimino)-1-(5-phosphoribosyl)-imidazole-4-carboxamide (R04037, EC 3.5.4.19). Catalysed by phosphoribosyl-AMP cyclohydrolase: AM586_00425.
Step 4: 5-(5-Phospho-D-ribosylaminoformimino)-1-(5-phosphoribosyl)-imidazole-4-carboxamide <=> N-(5'-Phospho-D-1'-ribulosylformimino)-5-amino-1-(5''-phospho-D-ribosyl)-4-imidazolecarboxamide (R04640, EC 5.3.1.16). Catalysed by phosphoribosylformimino-5-aminoimidazole carboxamide ribotide isomerase: AM586_00435.
Step 5: N-(5'-Phospho-D-1'-ribulosylformimino)-5-amino-1-(5''-phospho-D-ribosyl)-4-imidazolecarboxamide <=> D-erythro-1-(Imidazol-4-yl)glycerol 3-phosphate. N-(5'-Phospho-D-1'-ribulosylformimino)-5-amino-1-(5''-phospho-D-ribosyl)-4-imidazolecarboxamide + L-Glutamine <=> D-erythro-1-(Imidazol-4-yl)glycerol 3-phosphate + 1-(5'-Phosphoribosyl)-5-amino-4-imidazolecarboxamide + L-Glutamate (R04558, EC 4.3.2.10). Catalysed by imidazole glycerol-phosphate synthase subunit HisF: AM586_00430; imidazole glycerol-phosphate synthase subunit HisH: hisH (AM586_00440).
Step 6: D-erythro-1-(Imidazol-4-yl)glycerol 3-phosphate <=> 3-(Imidazol-4-yl)-2-oxopropyl phosphate. D-erythro-1-(Imidazol-4-yl)glycerol 3-phosphate <=> 3-(Imidazol-4-yl)-2-oxopropyl phosphate + H2O (R03457, EC 4.2.1.19). Catalysed by imidazoleglycerol-phosphate dehydratase: AM586_00445.
Step 7: 3-(Imidazol-4-yl)-2-oxopropyl phosphate <=> L-Histidinol phosphate. L-Histidinol phosphate + 2-Oxoglutarate <=> 3-(Imidazol-4-yl)-2-oxopropyl phosphate + L-Glutamate (R03243, EC 2.6.1.9). Catalysed by histidinol-phosphate aminotransferase: AM586_00450, AM586_08280.
Step 8: L-Histidinol phosphate <=> L-Histidinol. Reaction R03013. No gene is listed for this step.
Step 9: L-Histidinol <=> L-Histidinal. L-Histidinol + NAD+ <=> L-Histidinal + NADH + H+ (R03012, EC 1.1.1.23). Catalysed by histidinol dehydrogenase: AM586_00460.
Step 10: L-Histidinal <=> L-Histidine. L-Histidinal + H2O + NAD+ <=> L-Histidine + NADH + H+ (R01163, EC 1.1.1.23). Catalysed by histidinol dehydrogenase: AM586_00460.

[Leucine degradation, leucine => acetoacetate + acetyl-CoA (module M00036, complete in this genome)]
Step 1: L-Leucine <=> 4-Methyl-2-oxopentanoate. L-Leucine + 2-Oxoglutarate <=> 4-Methyl-2-oxopentanoate + L-Glutamate (R01090, EC 2.6.1.42). Catalysed by branched-chain amino acid aminotransferase: AM586_09600.
Step 2: 4-Methyl-2-oxopentanoate + Enzyme N6-(lipoyl)lysine => [Dihydrolipoyllysine-residue (2-methylpropanoyl)transferase] S-(3-methylbutanoyl)dihydrolipoyllysine. 4-Methyl-2-oxopentanoate + Thiamin diphosphate <=> 3-Methyl-1-hydroxybutyl-ThPP + CO2 (R07601, EC 1.2.4.4). Catalysed by 2-oxoisovalerate dehydrogenase E1 component subunit alpha: AM586_15545; 2-oxoisovalerate dehydrogenase E1 component subunit beta: AM586_15550. Then: 3-Methyl-1-hydroxybutyl-ThPP + Enzyme N6-(lipoyl)lysine <=> [Dihydrolipoyllysine-residue (2-methylpropanoyl)transferase] S-(3-methylbutanoyl)dihydrolipoyllysine + Thiamin diphosphate (R07602, EC 1.2.4.4). Catalysed by 2-oxoisovalerate dehydrogenase E1 component subunit alpha: AM586_15545; 2-oxoisovalerate dehydrogenase E1 component subunit beta: AM586_15550.
Step 3: [Dihydrolipoyllysine-residue (2-methylpropanoyl)transferase] S-(3-methylbutanoyl)dihydrolipoyllysine <=> 3-Methylbutanoyl-CoA + Enzyme N6-(dihydrolipoyl)lysine. 3-Methylbutanoyl-CoA + Enzyme N6-(dihydrolipoyl)lysine <=> CoA + [Dihydrolipoyllysine-residue (2-methylpropanoyl)transferase] S-(3-methylbutanoyl)dihydrolipoyllysine (R04097, EC 2.3.1.168). Catalysed by 2-oxoisovalerate dehydrogenase E2 component (dihydrolipoyl transacylase): AM586_15555.
Step 4: Enzyme N6-(dihydrolipoyl)lysine <=> Enzyme N6-(lipoyl)lysine. Reaction R07618 (AM586_00350, AM586_15560, AM586_20610, AM586_23090), as in step 6 of module M00009.
Step 5: From the product of step 3: 3-Methylbutanoyl-CoA <=> 3-Methylcrotonyl-CoA. 3-Methylbutanoyl-CoA + FAD <=> 3-Methylcrotonyl-CoA + FADH2 (R04095, EC 1.3.8.4, 1.3.8.7). Catalysed by acyl-CoA dehydrogenase: AM586_12375, AM586_13170, AM586_26000; isovaleryl-CoA dehydrogenase: AM586_00600.
Step 6: 3-Methylcrotonyl-CoA <=> 3-Methylglutaconyl-CoA. ATP + 3-Methylcrotonyl-CoA + HCO3- <=> ADP + Orthophosphate + 3-Methylglutaconyl-CoA (R04138, EC 6.4.1.4). Catalysed by 3-methylcrotonyl-CoA carboxylase alpha subunit: AM586_00805; 3-methylcrotonyl-CoA carboxylase beta subunit: AM586_00775.
Step 7: 3-Methylglutaconyl-CoA <=> (S)-3-Hydroxy-3-methylglutaryl-CoA. (S)-3-Hydroxy-3-methylglutaryl-CoA <=> 3-Methylglutaconyl-CoA + H2O (R02085, EC 4.2.1.18). Catalysed by methylglutaconyl-CoA hydratase: AM586_00780.
Step 8: (S)-3-Hydroxy-3-methylglutaryl-CoA <=> Acetoacetate. (S)-3-Hydroxy-3-methylglutaryl-CoA <=> Acetyl-CoA + Acetoacetate (R01360, EC 4.1.3.4). Catalysed by hydroxymethylglutaryl-CoA lyase: AM586_00815, AM586_03740, AM586_15055.

[Gluconeogenesis, oxaloacetate => fructose-6P (module M00003, complete in this genome)]
Step 1: Oxaloacetate <=> Phosphoenolpyruvate. GTP + Oxaloacetate <=> GDP + Phosphoenolpyruvate + CO2 (R00431, EC 4.1.1.32). Catalysed by phosphoenolpyruvate carboxykinase (GTP): AM586_00205. Alternatively: ITP + Oxaloacetate <=> IDP + Phosphoenolpyruvate + CO2 (R00726, EC 4.1.1.32). Catalysed by phosphoenolpyruvate carboxykinase (GTP): AM586_00205.
Step 2: Phosphoenolpyruvate <=> 2-Phospho-D-glycerate. Reaction R00658 (eno), as in step 9 of module M00001.
Step 3: 2-Phospho-D-glycerate <=> 3-Phospho-D-glycerate. Reaction R01518 (gpmA, AM586_05080), as in step 8 of module M00001.
Step 4: 3-Phospho-D-glycerate <=> 3-Phospho-D-glyceroyl phosphate. Reaction R01512 (AM586_25300), as in step 7 of module M00001.
Step 5: 3-Phospho-D-glyceroyl phosphate <=> D-Glyceraldehyde 3-phosphate. Reaction R01061 (gapA), as in step 6 of module M00001.
Step 6: D-Glyceraldehyde 3-phosphate <=> Glycerone phosphate. Reaction R01015 (AM586_19925), as in step 5 of module M00001.
Step 7: Glycerone phosphate + D-Glyceraldehyde 3-phosphate <=> D-Fructose 1,6-bisphosphate. Reaction R01068 (AM586_25290), as in step 4 of module M00001.
Step 8: D-Fructose 1,6-bisphosphate <=> D-Fructose 6-phosphate. D-Fructose 1,6-bisphosphate + H2O <=> D-Fructose 6-phosphate + Orthophosphate (R00762, EC 3.1.3.11). Catalysed by fructose-1,6-bisphosphatase I: AM586_23545.

[Ubiquinone biosynthesis, prokaryotes, chorismate (+ polyprenyl-PP) => ubiquinol (module M00117, complete in this genome)]
Step 1: Chorismate <=> 4-Hydroxybenzoate. 4-Hydroxybenzoate + Pyruvate <=> Chorismate (R01302, EC 4.1.3.40). Catalysed by chorismate lyase: AM586_24380.
Step 2: 4-Hydroxybenzoate + all-trans-Polyprenyl diphosphate <=> 4-Hydroxy-3-polyprenylbenzoate. all-trans-Polyprenyl diphosphate + 4-Hydroxybenzoate <=> 4-Hydroxy-3-polyprenylbenzoate + Diphosphate (R05000, EC 2.5.1.39). Catalysed by 4-hydroxybenzoate polyprenyltransferase: AM586_05435.
Step 3: 4-Hydroxy-3-polyprenylbenzoate <=> 2-Polyprenylphenol. 2-Polyprenylphenol + CO2 <=> 4-Hydroxy-3-polyprenylbenzoate (R04985, EC 4.1.1.98). Catalysed by 4-hydroxy-3-polyprenylbenzoate decarboxylase: AM586_09435; flavin prenyltransferase: AM586_00580.
Step 4: 2-Polyprenylphenol <=> 2-Polyprenyl-6-hydroxyphenol. 2-Polyprenylphenol + NADPH + H+ + Oxygen <=> 2-Polyprenyl-6-hydroxyphenol + NADP+ + H2O (R08768, EC 1.14.13.240). Catalysed by 2-polyprenylphenol 6-hydroxylase: AM586_04375.
Step 5: 2-Polyprenyl-6-hydroxyphenol <=> 2-Polyprenyl-6-methoxyphenol. 2-Polyprenyl-6-hydroxyphenol + S-Adenosyl-L-methionine <=> 2-Polyprenyl-6-methoxyphenol + S-Adenosyl-L-homocysteine (R08769, EC 2.1.1.222). Catalysed by 2-polyprenyl-6-hydroxyphenyl methylase / 3-demethylubiquinone-9 3-methyltransferase: AM586_08250.
Step 6: 2-Polyprenyl-6-methoxyphenol <=> 2-Methoxy-6-all-trans-polyprenyl-1,4-benzoquinol. 2-Polyprenyl-6-methoxyphenol + Oxygen <=> 2-Methoxy-6-all-trans-polyprenyl-1,4-benzoquinol + H2O (R12658, EC 1.14.13.-). Catalysed by 2-octaprenyl-6-methoxyphenol hydroxylase: AM586_25975.
Step 7: 2-Methoxy-6-all-trans-polyprenyl-1,4-benzoquinol <=> 5-Methoxy-2-methyl-3-(all-trans-polyprenyl)benzene-1,4-diol. S-Adenosyl-L-methionine + 2-Methoxy-6-all-trans-polyprenyl-1,4-benzoquinol <=> S-Adenosyl-L-homocysteine + 5-Methoxy-2-methyl-3-(all-trans-polyprenyl)benzene-1,4-diol (R09737, EC 2.1.1.201). Catalysed by demethylmenaquinone methyltransferase / 2-methoxy-6-polyprenyl-1,4-benzoquinol methylase: AM586_03630.
Step 8: 5-Methoxy-2-methyl-3-(all-trans-polyprenyl)benzene-1,4-diol <=> 3-Demethylubiquinol. 5-Methoxy-2-methyl-3-(all-trans-polyprenyl)benzene-1,4-diol + Reduced acceptor + Oxygen <=> 3-Demethylubiquinol + Acceptor + H2O (R12067, EC 1.14.99.60). Catalysed by 3-demethoxyubiquinol 3-hydroxylase: AM586_00310, AM586_04995.
Step 9: 3-Demethylubiquinol <=> Ubiquinol. S-Adenosyl-L-methionine + 3-Demethylubiquinol <=> S-Adenosyl-L-homocysteine + Ubiquinol (R12657, EC 2.1.1.64). Catalysed by 2-polyprenyl-6-hydroxyphenyl methylase / 3-demethylubiquinone-9 3-methyltransferase: AM586_08250.

[Deoxyribonucleotide biosynthesis, ADP/GDP/CDP/UDP => dATP/dGTP/dCTP/dUTP (module M00053, complete in this genome)]
Step 1: ADP <=> dADP. dADP + Thioredoxin disulfide + H2O <=> Thioredoxin + ADP (R02017, EC 1.17.4.1). Catalysed by ribonucleoside-diphosphate reductase alpha chain: AM586_24470; ribonucleoside-diphosphate reductase beta chain: AM586_24465.
Step 2: dADP <=> dATP. ATP + dADP <=> ADP + dATP (R01137, EC 2.7.4.6). Catalysed by nucleoside-diphosphate kinase: AM586_20505.
Step 3: New starting compound: GDP <=> dGDP. dGDP + Thioredoxin disulfide + H2O <=> GDP + Thioredoxin (R02019, EC 1.17.4.1). Catalysed by ribonucleoside-diphosphate reductase alpha chain: AM586_24470; ribonucleoside-diphosphate reductase beta chain: AM586_24465.
Step 4: dGDP <=> dGTP. ATP + dGDP <=> ADP + dGTP (R01857, EC 2.7.4.6). Catalysed by nucleoside-diphosphate kinase: AM586_20505.
Step 5: New starting compound: CDP <=> dCDP. dCDP + Thioredoxin disulfide + H2O <=> Thioredoxin + CDP (R02024, EC 1.17.4.1). Catalysed by ribonucleoside-diphosphate reductase alpha chain: AM586_24470; ribonucleoside-diphosphate reductase beta chain: AM586_24465.
Step 6: dCDP <=> dCTP. ATP + dCDP <=> ADP + dCTP (R02326, EC 2.7.4.6). Catalysed by nucleoside-diphosphate kinase: AM586_20505.
Step 7: New starting compound: UDP <=> dUDP. dUDP + Thioredoxin disulfide + H2O <=> Thioredoxin + UDP (R02018, EC 1.17.4.1). Catalysed by ribonucleoside-diphosphate reductase alpha chain: AM586_24470; ribonucleoside-diphosphate reductase beta chain: AM586_24465.
Step 8: dUDP <=> dUTP. ATP + dUDP <=> ADP + dUTP (R02331, EC 2.7.4.6). Catalysed by nucleoside-diphosphate kinase: AM586_20505.

[Benzoate degradation, benzoate => catechol / methylbenzoate => methylcatechol (module M00551, complete in this genome)]
Step 1: Benzoate <=> (1R,6S)-1,6-Dihydroxycyclohexa-2,4-diene-1-carboxylate. Benzoate + NADH + H+ + Oxygen <=> (1R,6S)-1,6-Dihydroxycyclohexa-2,4-diene-1-carboxylate + NAD+ (R05621, EC 1.14.12.10). Catalysed by benzoate/toluate 1,2-dioxygenase subunit alpha: AM586_16555; benzoate/toluate 1,2-dioxygenase subunit beta: AM586_16560; benzoate/toluate 1,2-dioxygenase reductase component: AM586_16565.
Step 2: (1R,6S)-1,6-Dihydroxycyclohexa-2,4-diene-1-carboxylate <=> Catechol. (1R,6S)-1,6-Dihydroxycyclohexa-2,4-diene-1-carboxylate + NAD+ <=> Catechol + NADH + CO2 + H+ (R00813, EC 1.3.1.25). Catalysed by dihydroxycyclohexadiene carboxylate dehydrogenase: benD (AM586_16570).
Step 3: New starting compound: Toluate <=> cis-1,2-Dihydroxy-4-methylcyclohexa-3,5-diene-1-carboxylate. Toluate + Oxygen + NADH + H+ <=> cis-1,2-Dihydroxy-4-methylcyclohexa-3,5-diene-1-carboxylate + NAD+ (R05290, EC 1.14.12.-). Catalysed by benzoate/toluate 1,2-dioxygenase subunit alpha: AM586_16555; benzoate/toluate 1,2-dioxygenase subunit beta: AM586_16560; benzoate/toluate 1,2-dioxygenase reductase component: AM586_16565.
Step 4: cis-1,2-Dihydroxy-4-methylcyclohexa-3,5-diene-1-carboxylate <=> 4-Methylcatechol. cis-1,2-Dihydroxy-4-methylcyclohexa-3,5-diene-1-carboxylate + NAD+ <=> 4-Methylcatechol + CO2 + NADH + H+ (R05292, EC 1.3.1.67). Catalysed by dihydroxycyclohexadiene carboxylate dehydrogenase: benD.
Step 5: New starting compound: o-Toluate <=> 1,2-Dihydroxy-6-methylcyclohexa-3,5-dienecarboxylate. o-Toluate + Oxygen + NADH + H+ <=> 1,2-Dihydroxy-6-methylcyclohexa-3,5-dienecarboxylate + NAD+ (R05428, EC 1.14.12.-). Catalysed by benzoate/toluate 1,2-dioxygenase subunit alpha: AM586_16555; benzoate/toluate 1,2-dioxygenase subunit beta: AM586_16560; benzoate/toluate 1,2-dioxygenase reductase component: AM586_16565.
Step 6: 1,2-Dihydroxy-6-methylcyclohexa-3,5-dienecarboxylate <=> 2,3-Dihydroxytoluene. 1,2-Dihydroxy-6-methylcyclohexa-3,5-dienecarboxylate + NAD+ <=> 2,3-Dihydroxytoluene + NADH + CO2 + H+ (R05314, EC 1.3.1.68). Catalysed by dihydroxycyclohexadiene carboxylate dehydrogenase: benD.
Step 7: New starting compound: m-Methylbenzoate <=> 1,6-Dihydroxy-5-methylcyclohexa-2,4-dienecarboxylate. m-Methylbenzoate + NADH + Oxygen + H+ <=> 1,6-Dihydroxy-5-methylcyclohexa-2,4-dienecarboxylate + NAD+ (R05665, EC 1.14.12.-). Catalysed by benzoate/toluate 1,2-dioxygenase subunit alpha: AM586_16555; benzoate/toluate 1,2-dioxygenase subunit beta: AM586_16560; benzoate/toluate 1,2-dioxygenase reductase component: AM586_16565.
Step 8: 1,6-Dihydroxy-5-methylcyclohexa-2,4-dienecarboxylate <=> 2,3-Dihydroxytoluene. 1,6-Dihydroxy-5-methylcyclohexa-2,4-dienecarboxylate + NAD+ <=> 2,3-Dihydroxytoluene + CO2 + NADH + H+ (R05309, EC 1.3.1.-). Catalysed by dihydroxycyclohexadiene carboxylate dehydrogenase: benD.

[PreQ1 biosynthesis, GTP => 7-Aminomethyl-7-deazaguanine (module M00988, complete in this genome)]
Step 1: GTP <=> Formamidopyrimidine nucleoside triphosphate. Reaction R00428 (AM586_00110, AM586_26315), as in step 1 of module M00126.
Step 2: Formamidopyrimidine nucleoside triphosphate <=> 2,5-Diaminopyrimidine nucleoside triphosphate. Reaction R05046 (AM586_00110, AM586_26315), as in step 2 of module M00126.
Step 3: 2,5-Diaminopyrimidine nucleoside triphosphate <=> 2,5-Diamino-6-(5'-triphosphoryl-3',4'-trihydroxy-2'-oxopentyl)-amino-4-oxopyrimidine. Reaction R05048 (AM586_00110, AM586_26315), as in step 3 of module M00126.
Step 4: 2,5-Diamino-6-(5'-triphosphoryl-3',4'-trihydroxy-2'-oxopentyl)-amino-4-oxopyrimidine <=> 7,8-Dihydroneopterin 3'-triphosphate. Reaction R04639 (AM586_00110, AM586_26315), as in step 4 of module M00126.
Step 5: 7,8-Dihydroneopterin 3'-triphosphate <=> 6-Carboxy-5,6,7,8-tetrahydropterin. 7,8-Dihydroneopterin 3'-triphosphate + H2O <=> 6-Carboxy-5,6,7,8-tetrahydropterin + Acetaldehyde + Triphosphate (R09959, EC 4.1.2.50). Catalysed by 6-pyruvoyltetrahydropterin/6-carboxytetrahydropterin synthase: AM586_15025.
Step 6: 6-Carboxy-5,6,7,8-tetrahydropterin <=> 7-Carboxy-7-carbaguanine. 6-Carboxy-5,6,7,8-tetrahydropterin <=> 7-Carboxy-7-carbaguanine + Ammonia (R10002, EC 4.3.99.3). Catalysed by 7-carboxy-7-deazaguanine synthase: AM586_15030.
Step 7: 7-Carboxy-7-carbaguanine <=> 7-Cyano-7-carbaguanine. 2 ATP + Ammonia + 7-Carboxy-7-carbaguanine <=> 2 AMP + 2 Diphosphate + 7-Cyano-7-carbaguanine (R09978, EC 6.3.4.20). Catalysed by 7-cyano-7-deazaguanine synthase: AM586_03940.
Step 8: 7-Cyano-7-carbaguanine <=> 7-Aminomethyl-7-carbaguanine. 7-Aminomethyl-7-carbaguanine + 2 NADP+ <=> 7-Cyano-7-carbaguanine + 2 NADPH + 2 H+ (R07605, EC 1.7.1.13). Catalysed by 7-cyano-7-deazaguanine reductase: AM586_03580.

[Methylcitrate cycle (module M00982, complete in this genome)]
Step 1: Oxaloacetate + Propanoyl-CoA <=> 2-Methylcitrate. 2-Methylcitrate + CoA <=> Propanoyl-CoA + Oxaloacetate + H2O (R00931, EC 2.3.3.5). Catalysed by 2-methylcitrate synthase: AM586_08950.
Step 2: 2-Methylcitrate <=> 2-Methyl-trans-aconitate. 2-Methylcitrate <=> 2-Methyl-trans-aconitate + H2O (R11263, EC 4.2.1.117). Catalysed by 2-methylcitrate dehydratase (2-methyl-trans-aconitate forming): AM586_08960.
Step 3: 2-Methyl-trans-aconitate <=> (Z)-But-2-ene-1,2,3-tricarboxylate (R11264, EC 5.3.3.-). Catalysed by 2-methylaconitate isomerase: AM586_08965.
Step 4: (Z)-But-2-ene-1,2,3-tricarboxylate <=> (2S,3R)-3-Hydroxybutane-1,2,3-tricarboxylate. (2S,3R)-3-Hydroxybutane-1,2,3-tricarboxylate <=> (Z)-But-2-ene-1,2,3-tricarboxylate + H2O (R04425, EC 4.2.1.99). Catalysed by aconitate hydratase A / 2-methylisocitrate dehydratase: acnA.
Step 5: (2S,3R)-3-Hydroxybutane-1,2,3-tricarboxylate <=> Succinate. (2S,3R)-3-Hydroxybutane-1,2,3-tricarboxylate <=> Pyruvate + Succinate (R00409, EC 4.1.3.30). Catalysed by isocitrate/methylisocitrate lyase: AM586_16885, AM586_18995; methylisocitrate lyase: prpB (AM586_08945).
Step 6: Succinate <=> Fumarate. Reaction R02164 (AM586_20790, sdhB, AM586_20800, AM586_20795), as in step 8 of module M00009.
